Pyrimidine catabolism in Escherichia coli KTE211
Subsystem of AGORA2 Escherichia coli KTE211, a genome-scale metabolic model of Escherichia coli KTE211, version 2.01. It holds 16 reactions and 22 genes.

1. ATP:2-deoxy-5-hydroxymethylcytidine-5-diphosphate phosphotransferase (2DOHMC5DPT)
   2-Deoxy-5-hydroxymethylcytidine-5-diphosphate + ATP ⇌ 2-Deoxy-5-hydroxymethylcytidine-5-triphosphate + ADP  (cytosol)
   Genes: WP_000963841.1

2. Cytosine Deaminase (CSND), EC 3.5.4.1
   cytosine + H2O + H+ → Ammonium + uracil  (cytosol)
   Genes: WP_001295811.1 or A15W_RS18310
   Rhea 20608; KEGG R00974; MetaNetX MNXR96927

3. Pyrimidine-Nucleoside Phosphorylase (Uracil) (PYNP2r), EC 2.4.2.2, 2.4.2.3
   phosphate + Uridine ⇌ alpha-D-Ribose 1-phosphate + uracil  (cytosol)
   Genes: A15W_RS01015 or WP_000045178.1
   Rhea 24391; KEGG R01876; MetaNetX MNXR103377

4. dCTP aminohydrolase (dUMP-forming) (DCTPAH)
   dCTP + 2 H2O → dUMP + Ammonium + Diphosphate  (cytosol)
   Genes: A15W_RS09870 or WP_000553553.1
   MetaNetX MNXR93919

5. 5-Nucleotidase (dUMP) (NTD1), EC 3.1.3.5, 3.1.3.89
   dUMP + H2O → Deoxyuridine + phosphate  (cytosol)
   Genes: (A15W_RS00415 or A15W_RS17670) or A15W_RS07325
   Rhea 29358; KEGG R02102; MetaNetX MNXR102028

6. Dihydropyrimidinase (5, 6-Dihydrouracil) (DHPM1), EC 3.5.2.2
   5,6-dihydrouracil + H2O → N-carbamoyl-beta-alaninate + H+  (cytosol)
   Genes: WP_001546093.1 or (A15W_RS19440 or A15W_RS19500 or A15W_RS21995)
   Rhea 16124; KEGG R02269; MetaNetX MNXR97432

7. Dihydropyrimidinase (Dihydrothymine) (DHPM2), EC 3.5.2.2
   5,6-dihydrothymine + H2O → 3-Ureidoisobutyrate + H+  (cytosol)
   Genes: WP_001546093.1 or (A15W_RS21995 or A15W_RS19500 or A15W_RS19440)
   MetaNetX MNXR97433

8. DUTP Diphosphatase (DUTPDP), EC 3.6.1.-, 3.6.1.23, 3.6.1.9
   dUTP + H2O → dUMP + H+ + Diphosphate  (cytosol)
   Genes: (A15W_RS02320 or WP_000976070.1) or (WP_001296428.1 or WP_000892317.1 or A15W_RS05170)
   Rhea 10251; KEGG R02100; MetaNetX MNXR97822

9. 5-Methylcytosine aminohydrolase (MCSNAH1r), EC 3.5.4.1
   5-Methylcytosine + H2O + H+ → Ammonium + Thymine  (cytosol)
   Genes: A15W_RS18310 or WP_001295811.1
   MetaNetX MNXR83288

10. Thymidine Phosphorylase (TMDPP), EC 2.4.2.2, 2.4.2.4
   phosphate + Thymidine ⇌ 2-Deoxy-D-ribose 1-phosphate + Thymine  (cytosol)
   Genes: WP_000477831.1 or A15W_RS20660
   KEGG R01570; MetaNetX MNXR104887

11. 5-Nucleotidase (UMP) (NTD2), EC 3.1.3.5
   H2O + UMP → phosphate + Uridine  (cytosol)
   Genes: A15W_RS00415 or A15W_RS17670
   Rhea 29362; KEGG R00963; MetaNetX MNXR102032

12. 5-Nucleotidase (dCMP) (NTD3), EC 3.1.3.5, 3.1.3.89
   dCMP + H2O → Deoxycytidine + phosphate  (cytosol)
   Genes: A15W_RS00415 or A15W_RS17670
   Rhea 29366; KEGG R01664; MetaNetX MNXR102033

13. Deoxycytidine Deaminase (DCYTD), EC 3.5.4.5
   Deoxycytidine + H2O + H+ → Deoxyuridine + Ammonium  (cytosol)
   Genes: (WP_000553553.1 or A15W_RS09870) or A15W_RS17420
   Rhea 13436; KEGG R02485; MetaNetX MNXR97207

14. 5-Nucleotidase (CMP) (NTD4), EC 3.1.3.5, 3.1.3.91
   CMP + H2O → Cytidine + phosphate  (cytosol)
   Genes: A15W_RS00415 or A15W_RS17670
   Rhea 29370; KEGG R00511; MetaNetX MNXR102034

15. Cytidine Deaminase (CYTD), EC 3.5.4.5
   Cytidine + H2O + H+ → Ammonium + Uridine  (cytosol)
   Genes: (A15W_RS09870 or WP_000553553.1) or A15W_RS17420
   Rhea 16072; KEGG R01878; MetaNetX MNXR97039

16. 5-Nucleotidase (dTMP) (NTD5), EC 3.1.3.35, 3.1.3.5, 3.1.3.89
   dTMP + H2O → phosphate + Thymidine  (cytosol)
   Genes: A15W_RS17670 or A15W_RS00415
   Rhea 11083; KEGG R01569; MetaNetX MNXR102035

Genes: WP_000963841.1, WP_001295811.1, A15W_RS18310, A15W_RS09870, WP_000553553.1, A15W_RS17420, WP_001546093.1, A15W_RS19440, A15W_RS19500, A15W_RS21995, A15W_RS02320, WP_000976070.1, WP_001296428.1, WP_000892317.1, A15W_RS05170, A15W_RS00415, A15W_RS17670, A15W_RS07325, A15W_RS01015, WP_000045178.1, WP_000477831.1, A15W_RS20660